Lplantarum.tcds.top4.gramPosN.cim8.manual (NoraBeier/cAAMsGEMs_of_SIHUMIx): genome-scale metabolic model of an organism or community that the file does not name
File Lplantarum.tcds.top4.gramPosN.cim8.manual.xml.gz in the GitHub repository NoraBeier/cAAMsGEMs_of_SIHUMIx.
Description: This model was built with CarveMe version 1.5.1

The model has 1236 reactions, 888 metabolites and 671 genes. Metabolites by compartment: cytosol 627, extracellular space 172, periplasm 89.
The model file names no subsystems; reactions are grouped by the subsystem or pathway that their identifiers have in BiGG, VMH, KEGG or MetaCyc, so a group may be only a fragment of its pathway.

Subsystems (reactions, genes):
- Exchange and demand reactions: 171, 0
- Transport: 131, 141
- Nucleotide Salvage Pathway: 71, 44
- Transport, Inner Membrane: 70, 37
- Alternate Carbon Metabolism: 68, 73
- Cofactor and Prosthetic Group Biosynthesis: 62, 47
- Glycerophospholipid metabolism: 42, 5
- Amino Acid Metabolism: 36, 6
- Cell Envelope Biosynthesis: 34, 20
- Transport, Outer Membrane Porin: 33, 0
- Transport, extracellular: 31, 32
- Glycolysis / Gluconeogenesis: 23, 35
- Inorganic Ion Transport and Metabolism: 22, 8
- Reactions with no subsystem: 21, 9
- Purine and Pyrimidine Biosynthesis: 21, 23
- Methionine Metabolism: 20, 17
- Tyrosine, Tryptophan, and Phenylalanine Metabolism: 18, 21
- Arginine and proline metabolism: 17, 17
- Cofactor and Prosthetic Group Metabolism: 12, 10
- Lipids: 12, 1
- Pentose phosphate pathway: 12, 13
- Valine, leucine, and isoleucine metabolism: 11, 3
- Pyruvate metabolism: 11, 14
- Threonine and Lysine Metabolism: 11, 13
- Nucleotides and nucleic acids: 10, 7
- Nucleotide Metabolism: 10, 8
- ATP-driven transport: 10, 11
- Cysteine Metabolism: 9, 11
- Amino acids and related molecules: 9, 7
- Histidine metabolism: 9, 11
- Glycine and Serine Metabolism: 9, 10
- Lysine metabolism: 8, 2
- Folate Metabolism: 8, 8
- Cell wall: 8, 6
- Starch and sucrose metabolism: 7, 9
- Alanine and Aspartate Metabolism: 7, 8
- Oxidative Phosphorylation: 7, 8
- Carbohydrates and related molecules: 7, 6
- Fatty acid synthesis: 7, 1
- PHAs Metabolism: 6, 0
- Carbohydrate Metabolism: 6, 5
- Citric Acid Cycle: 6, 8
- Metabolite Repair: 6, 1
- Transport of unknown mechanism: 5, 0
- Purine metabolism: 4, 4
- Sterol Biosynthesis: 4, 4
- Phosphate and sulfur: 4, 0
- Iron uptake and metabolism: 4, 1
- Energy Production and Conversion: 3, 3
- Membrane Lipid Metabolism: 3, 7
- Riboflavin metabolism: 3, 3
- Phenylalanine, tyrosine and tryptophan biosynthesis: 3, 2
- PEP-dependent transporter: 3, 6
- Membrane bioenergetics: 3, 7
- Alternate Carbon and Nitrogen source, D Amino acids Metabolism: 3, 1
- Pyrimidine metabolism: 3, 2
- Fructose and mannose metabolism: 3, 3
- Transport, Outer Membrane: 3, 0
- Glutamate metabolism: 3, 3
- Glyoxylate and dicarboxylate metabolism: 3, 1
- Anaplerotic Reactions: 3, 4
- Valine, leucine and isoleucine degradation: 3, 0
- Murein Recycling: 2, 1
- Fatty Acid Metabolism: 2, 0
- aminophosphonate metabolism: 2, 1
- Ubiquinone and other terpenoid-quinone biosynthesis: 2, 0
- Aromatic Compound degradation: 2, 0
- Cell Wall/Membrane/Envelope Metabolism: 2, 1
- Fatty acid activation: 2, 0
- Mannitol Metabolism: 2, 1
- Sulfur metabolism: 2, 0
- Lipid Metabolism: 2, 1
- Nicotinate and nicotinamide metabolism: 2, 2
- Biomass and maintenance functions: 2, 2
- TCA cycle: 2, 2
- Thiamine metabolism: 2, 0
- Pantothenate and CoA biosynthesis: 1, 0
- PHB byosynthesis: 1, 0
- Vitamins & Cofactor Biosynthesis: 1, 1
- Coenzymes and prosthetic groups: 1, 2
- Purine metabolism (De novo): 1, 2
- Glycerolipid metabolism: 1, 1
- Methylglyoxal Metabolism: 1, 6
- ROS Detoxification: 1, 1
- Alternate Carbon and Nitrogen source, Amines and Polyamines Metabolism: 1, 0
- Folate biosynthesis: 1, 0
- Fatty Acid Degradation: 1, 0
- Teichoic acid biosynthesis: 1, 1
- Galactose metabolism: 1, 1
- Glyoxylate Metabolism: 1, 1
- Glutathione metabolism: 1, 1
- Nitrogen metabolism: 1, 1
- Butanoate metabolism: 1, 0
- Cholesterol metabolism: 1, 1
- Sulfite metabolism: 1, 0
- Energy Metabolism: 1, 1
- Fatty acid elongation: 1, 1
- Terpenoid backbone biosynthesis: 1, 0
- Cofactor and Prosthetic Group Biosynthesis, Terpenoid backbone biosynthesis: 1, 1
- Inositol phosphate metabolism: 1, 0
- Gluconeogenesis: 1, 1
- Phenylalanine metabolism: 1, 1
- Calvin cycle/Pentose phosphate pathway: 1, 2
- Vitamins and Cofactor Biosynthesis: 1, 1
- Aromatic Compounds Degradation, Phenylacetyl CoA Catabolom: 1, 1
- Raffinose Metabolism: 1, 1
- Nucleotides: 1, 1
- Secondary transporters: 1, 0
- Glycogen and sucrose metabolism: 1, 1
- Tryptophan metabolism: 1, 1
- Aminosugar metabolism: 1, 3
- Channel-type facilitator: 1, 1

Biomass reaction Biomass reaction: 0.000223 10-Formyltetrahydrofolate + 0.513689 L-Alanine + 0.000223 S-Adenosyl-L-methionine + 0.295792 L-Arginine + 0.241055 L-Asparagine + 0.241055 L-Aspartate + 54.1248 ATP + 0.005205 Calcium + 0.005205 Chloride + 0.000576 Coenzyme A + 0.0001 Co2+ + 0.133508 CTP + 0.000709 Copper + 0.09158 L-Cysteine + 0.026166 DATP + 0.027017 DCTP + 0.027017 DGTP + 0.026166 DTTP + 0.000223 Flavin adenine dinucleotide oxidized + 0.006715 Fe2+ + 0.007808 Iron (Fe3+) + 0.26316 L-Glutamine + 0.26316 L-Glutamate + 0.612638 Glycine + 0.001 Glycerol teichoic acid n45 unlinked unsubstituted + 0.001 Glycerol teichoic acid n45 unlinked D ala substituted + 0.001 Glycerol teichoic acid n45 unlinked glucose substituted + 0.215096 GTP + 48.6015 H2O + 0.094738 L-Histidine + 0.290529 L-Isoleucine + 0.195193 Potassium + 0.450531 L-Leucine + 5e-05 Lipoteichoic acid n24 linked glucose substituted + 5e-05 Lipoteichoic acid n24 linked N acetyl D glucosamine + 5e-05 Lipoteichoic acid n24 linked D alanine substituted + 5e-05 Lipoteichoic acid n24 linked unsubstituted + 0.343161 L-Lysine + 0.153686 L-Methionine + 0.008675 Magnesium + 0.000223 5,10-Methylenetetrahydrofolate + 0.000691 Manganese + 0.0001 Menaquinol 8 + 0.001831 Nicotinamide adenine dinucleotide + 0.000447 Nicotinamide adenine dinucleotide phosphate + 0.01 Peptidoglycan subunit of Bacillus subtilis + 0.185265 L-Phenylalanine + 0.221055 L-Proline + 0.000223 Pyridoxal 5'-phosphate + 0.000223 Riboflavin + 0.215792 L-Serine + 0.004338 Sulfate + 0.000223 5,6,7,8-Tetrahydrofolate + 0.000223 Thiamine diphosphate + 0.253687 L-Threonine + 0.056843 L-Tryptophan + 0.137896 L-Tyrosine + 0.144104 UTP + 0.423162 L-Valine + 0.000341 Zinc + 2e-06 Biotin => 53.95 ADP + 53.95 H+ + 53.9457 Phosphate + 0.773903 Diphosphate + 0.000223 FMN